Transport in an organism or community that the file does not name
Subsystem of bin_58_operams (gzampieri/coco_paper), a genome-scale metabolic model of an organism or community that the file does not name. It holds 73 reactions and 63 genes.
The model file names no subsystems; reactions are grouped by the subsystem or pathway that their identifiers have in BiGG, VMH, KEGG or MetaCyc, so a group may be only a fragment of its pathway.

1. 2  hydroxymethyl phenol transport inout via proton symport (2HXMPt6)
   H+ [extracellular space] + 2 Hydroxymethyl phenol [extracellular space] <=> H+ [cytosol] + 2 Hydroxymethyl phenol [cytosol]

2. 2 Phosphoglycolate transport inout via proton symport (2PGLYCt6)
   H+ [extracellular space] + 2-Phosphoglycolate [extracellular space] <=> 2-Phosphoglycolate [cytosol] + H+ [cytosol]

3. 4 aminobenzoate extracellular to cytosol (ABZtex)
   4-Aminobenzoate [extracellular space] <=> 4-Aminobenzoate [cytosol]

4. L-alanine transport via ABC system (ALAabc)
   ATP [cytosol] + H2O [cytosol] + L-Alanine [extracellular space] => ADP [cytosol] + L-Alanine [cytosol] + H+ [cytosol] + Phosphate [cytosol]
   Genes: (bin_58_operams__4_17 and bin_58_operams__67_1 and bin_58_operams__67_3) or (bin_58_operams__12_47 and bin_58_operams__4_17 and bin_58_operams__4_18 and bin_58_operams__67_2 and bin_58_operams__67_3)

5. Arbutin transport via PEPPyr PTS (ARBTpts)
   Phosphoenolpyruvate [cytosol] + Arbutin [extracellular space] => Arbutin 6-phosphate [cytosol] + Pyruvate [cytosol]

6. L asparagine reversible transport via proton symport (ASNt2r)
   L-Asparagine [extracellular space] + H+ [extracellular space] <=> L-Asparagine [cytosol] + H+ [cytosol]

7. Calcium transport inout via proton antiporter (CAt4)
   Calcium [cytosol] + H+ [extracellular space] <=> H+ [cytosol] + Calcium [extracellular space]

8. Cadmium transport out via ABC system (CD2abc1), EC 3.6.3.46
   ATP [cytosol] + Cadmium [cytosol] + H2O [cytosol] => ADP [cytosol] + H+ [cytosol] + Phosphate [cytosol] + Cadmium [extracellular space]
   Genes: bin_58_operams__20_43

9. Cellobiose transport via PEP:Pyr PTS (CELLBpts_1)
   Phosphoenolpyruvate [cytosol] + Cellobiose [extracellular space] => Pyruvate [periplasm] + 6pgg c [cytosol]

10. Cobalt transport via ABC system (COabc)
   ATP [cytosol] + H2O [cytosol] + Co2+ [extracellular space] => ADP [cytosol] + Co2+ [cytosol] + H+ [cytosol] + Phosphate [cytosol]
   Genes: bin_58_operams__34_2 or (bin_58_operams__34_1 and bin_58_operams__34_2 and bin_58_operams__34_3)

11. COAt
   CoA [extracellular space] <=> CoA [cytosol]

12. Chromate transport out via proton antiport (CRO4t3)
   H+ [extracellular space] + Chromate [cytosol] => H+ [cytosol] + Chromate [extracellular space]
   Genes: bin_58_operams__3_32

13. Copper export via ATPase (Cut1), EC 3.6.3.4
   ATP [cytosol] + Cu2+ [cytosol] + H2O [cytosol] => ADP [cytosol] + H+ [cytosol] + Phosphate [cytosol] + Cu2+ [extracellular space]
   Genes: bin_58_operams__12_46

14. Dodecanoate transport via proton symport (DDCAt2pp)
   Dodecanoate (n-C12:0) [periplasm] + H+ [periplasm] => Dodecanoate (n-C12:0) [cytosol] + H+ [cytosol]

15. Dipeptide transport via ABC system  cgly (DIPEPabc15)
   ATP [cytosol] + H2O [cytosol] + Cys-Gly [extracellular space] => ADP [cytosol] + Cys-Gly [cytosol] + H+ [cytosol] + Phosphate [cytosol]
   Genes: bin_58_operams__16_13 and bin_58_operams__16_14 and bin_58_operams__2_116 and bin_58_operams__53_3

16. Iron (II) transport via ABC system (FE2abc)
   ATP [cytosol] + H2O [cytosol] + Fe2+ [extracellular space] => ADP [cytosol] + Fe2+ [cytosol] + H+ [cytosol] + Phosphate [cytosol]
   Genes: bin_58_operams__13_1 or bin_58_operams__16_23 or bin_58_operams__30_20 or bin_58_operams__37_1 or bin_58_operams__8_53

17. Iron (III) transport via ABC system (FE3abc), EC 3.6.3.30
   ATP [cytosol] + H2O [cytosol] + Fe3+ [extracellular space] => ADP [cytosol] + Fe3+ [cytosol] + H+ [cytosol] + Phosphate [cytosol]
   Genes: bin_58_operams__14_45 or bin_58_operams__14_46 or bin_58_operams__17_3 or bin_58_operams__30_20 or (bin_58_operams__14_45 and bin_58_operams__17_3)

18. Iron  III  dicitrate transport via ABC system (FEDCabc)
   ATP [cytosol] + H2O [cytosol] + 2 Citrate [extracellular space] + Fe3+ [extracellular space] => ADP [cytosol] + 2 Citrate [cytosol] + Fe3+ [cytosol] + H+ [cytosol] + Phosphate [cytosol]
   Genes: bin_58_operams__14_46

19. D-galactose transport via ABC system (GALabc), EC 3.6.3.17
   ATP [cytosol] + H2O [cytosol] + D-Galactose [extracellular space] => ADP [cytosol] + D-Galactose [cytosol] + H+ [cytosol] + Phosphate [cytosol]
   Genes: bin_58_operams__7_49

20. Galactomannan transport via ABC system (GALMAN4abc)
   ATP [cytosol] + H2O [cytosol] + Galactomannan(n=4 repeat units mannose, alpha-1,4 man) [extracellular space] => ADP [cytosol] + H+ [cytosol] + Phosphate [cytosol] + Galactomannan(n=4 repeat units mannose, alpha-1,4 man) [cytosol]
   Genes: bin_58_operams__16_13 and bin_58_operams__16_14 and bin_58_operams__33_20

21. Galactomannan transport via ABC system (GALMAN6abc)
   ATP [cytosol] + H2O [cytosol] + Galactomannan(n=6 repeat units mannose, alpha-1,4 man) [extracellular space] => ADP [cytosol] + H+ [cytosol] + Phosphate [cytosol] + Galactomannan(n=6 repeat units mannose, alpha-1,4 man) [cytosol]
   Genes: bin_58_operams__16_13 and bin_58_operams__16_14 and bin_58_operams__33_20

22. Galactitol transport via PEP:Pyr PTS (GALTpts)
   Phosphoenolpyruvate [cytosol] + Galactitol [extracellular space] => Galactitol 1-phosphate [cytosol] + Pyruvate [cytosol]

23. L-glutamine transport via ABC system (GLNabc), EC 3.6.3.21
   ATP [cytosol] + H2O [cytosol] + L-Glutamine [extracellular space] => ADP [cytosol] + L-Glutamine [cytosol] + H+ [cytosol] + Phosphate [cytosol]
   Genes: bin_58_operams__17_3 or bin_58_operams__22_16

24. L-glutamate transport via ABC system (GLUabc), EC 3.6.3.21
   ATP [cytosol] + H2O [cytosol] + L-Glutamate [extracellular space] => ADP [cytosol] + L-Glutamate [cytosol] + H+ [cytosol] + Phosphate [cytosol]
   Genes: bin_58_operams__22_21

25. Glycine betaine transport via proton symport, reversible (GLYBt2r)
   Glycine betaine [extracellular space] + H+ [extracellular space] <=> Glycine betaine [cytosol] + H+ [cytosol]

26. Sn-Glycerol 3-phosphate transport via ABC system (GLYC3Pabc), EC 3.6.3.20
   ATP [cytosol] + H2O [cytosol] + Glycerol 3-phosphate [extracellular space] => ADP [cytosol] + Glycerol 3-phosphate [cytosol] + H+ [cytosol] + Phosphate [cytosol]
   Genes: bin_58_operams__7_1

27. Hexadecanoate transport via proton symport (HDCAt2pp)
   H+ [periplasm] + Hexadecanoate (n-C16:0) [periplasm] => H+ [cytosol] + Hexadecanoate (n-C16:0) [cytosol]
   Genes: bin_58_operams__10_49

28. Mercury transport (HGt)
   Hg2+ [extracellular space] <=> Hg2+ [cytosol]

29. L-histidine transport via ABC system (HISabc), EC 3.6.3.21
   ATP [cytosol] + H2O [cytosol] + L-Histidine [extracellular space] => ADP [cytosol] + H+ [cytosol] + L-Histidine [cytosol] + Phosphate [cytosol]
   Genes: bin_58_operams__17_3

30. Hydroquinone transport inout via proton symport (HQNt6)
   H+ [extracellular space] + Hydroquinone [extracellular space] <=> H+ [cytosol] + Hydroquinone [cytosol]

31. L-isoleucine transport via ABC system (ILEabc)
   ATP [cytosol] + H2O [cytosol] + L-Isoleucine [extracellular space] => ADP [cytosol] + H+ [cytosol] + L-Isoleucine [cytosol] + Phosphate [cytosol]
   Genes: (bin_58_operams__4_17 and bin_58_operams__67_1 and bin_58_operams__67_3) or (bin_58_operams__12_47 and bin_58_operams__4_17 and bin_58_operams__4_18 and bin_58_operams__67_2 and bin_58_operams__67_3)

32. Cysteate transport via ABC system (LCYSTabc)
   ATP [cytosol] + H2O [cytosol] + L-Cysteate [extracellular space] => ADP [cytosol] + H+ [cytosol] + Phosphate [cytosol] + L-Cysteate [cytosol]
   Genes: bin_58_operams__37_7

33. L-leucine transport via ABC system (LEUabc)
   ATP [cytosol] + H2O [cytosol] + L-Leucine [extracellular space] => ADP [cytosol] + H+ [cytosol] + L-Leucine [cytosol] + Phosphate [cytosol]
   Genes: (bin_58_operams__4_17 and bin_58_operams__67_1 and bin_58_operams__67_3) or (bin_58_operams__12_47 and bin_58_operams__4_17 and bin_58_operams__4_18 and bin_58_operams__67_2 and bin_58_operams__67_3)

34. Malate HNa lactate antiporter (MALt10)
   L-Lactate [cytosol] + Sodium [cytosol] + 2 H+ [extracellular space] + L-Malate [extracellular space] => 2 H+ [cytosol] + L-Malate [cytosol] + L-Lactate [extracellular space] + Sodium [extracellular space]
   Genes: bin_58_operams__3_46

35. Maltose transport via ABC system (MALTabc), EC 3.6.3.19
   ATP [cytosol] + H2O [cytosol] + Maltose [extracellular space] => ADP [cytosol] + H+ [cytosol] + Maltose [cytosol] + Phosphate [cytosol]
   Genes: bin_58_operams__7_1

36. Maltohexaose transport via ABC system (MALTHXabc)
   ATP [cytosol] + H2O [cytosol] + Maltohexaose [extracellular space] => ADP [cytosol] + H+ [cytosol] + Maltohexaose [cytosol] + Phosphate [cytosol]
   Genes: bin_58_operams__7_1

37. Maltotriose transport via ABC system (MALTTRabc), EC 3.6.3
   ATP [cytosol] + H2O [cytosol] + Maltotriose [extracellular space] => ADP [cytosol] + H+ [cytosol] + Maltotriose [cytosol] + Phosphate [cytosol]
   Genes: bin_58_operams__7_1

38. L-methionine transport via ABC system (METabc)
   ATP [cytosol] + H2O [cytosol] + L-Methionine [extracellular space] => ADP [cytosol] + H+ [cytosol] + L-Methionine [cytosol] + Phosphate [cytosol]
   Genes: bin_58_operams__46_1 or (bin_58_operams__17_33 and bin_58_operams__17_34) or (bin_58_operams__17_33 and bin_58_operams__17_35)

39. L methionine S oxide transport via ABC system (METSabc)
   ATP [cytosol] + H2O [cytosol] + L Methionine S oxide [extracellular space] => ADP [cytosol] + H+ [cytosol] + Phosphate [cytosol] + L Methionine S oxide [cytosol]
   Genes: bin_58_operams__46_1 or (bin_58_operams__17_33 and bin_58_operams__17_34)

40. L methionine R oxide transport via ABC system (METSRabc)
   ATP [cytosol] + H2O [cytosol] + L methionine R oxide [extracellular space] => ADP [cytosol] + H+ [cytosol] + Phosphate [cytosol] + L methionine R oxide [cytosol]
   Genes: bin_58_operams__46_1 or (bin_58_operams__17_33 and bin_58_operams__17_34)

41. Magnesium transport in/out via permease (no H+) (MGt5)
   Magnesium [extracellular space] => Magnesium [cytosol]
   Genes: bin_58_operams__29_15 or bin_58_operams__29_16

42. Methanesulfonate transport via ABC system (MSO3abc)
   ATP [cytosol] + H2O [cytosol] + Methanesulfonate [extracellular space] => ADP [cytosol] + H+ [cytosol] + Methanesulfonate [cytosol] + Phosphate [cytosol]
   Genes: bin_58_operams__37_7

43. NADH: quinone oxidoreductas, NQR-type (NADHNQR)
   4 H+ [cytosol] + Sodium [cytosol] + NADH [cytosol] + Ubiquinone-8 [cytosol] => NAD+ [cytosol] + Ubiquinol-8 [cytosol] + 3 H+ [periplasm] + Sodium [periplasm]
   Genes: bin_58_operams__32_1

44. Sodium proton antiporter (H:NA is 2) (NAt3_2)
   Sodium [cytosol] + 2 H+ [extracellular space] => 2 H+ [cytosol] + Sodium [extracellular space]
   Genes: bin_58_operams__13_15

45. Nickel transport via ABC system (NIabc), EC 3.6.3.24
   ATP [cytosol] + H2O [cytosol] + Nickel [extracellular space] => ADP [cytosol] + H+ [cytosol] + Nickel [cytosol] + Phosphate [cytosol]
   Genes: bin_58_operams__54_5 or (bin_58_operams__1_69 and bin_58_operams__1_70 and bin_58_operams__1_71)

46. Octadecanoate transport via proton symport (OCDCAt2pp)
   H+ [periplasm] + Octadecanoate (n-C18:0) [periplasm] => H+ [cytosol] + Octadecanoate (n-C18:0) [cytosol]

47. Octadecenoate transport via proton symport (OCDCEAt2pp)
   H+ [periplasm] + Octadecenoate (n-C18:1) [periplasm] => H+ [cytosol] + Octadecenoate (n-C18:1) [cytosol]

48. PACt2r
   H+ [extracellular space] + Phenylacetic acid [extracellular space] <=> H+ [cytosol] + Phenylacetic acid [cytosol]

49. Phosphate transport via ABC system (PIabc), EC 3.6.3.27
   ATP [cytosol] + H2O [cytosol] + Phosphate [extracellular space] => ADP [cytosol] + H+ [cytosol] + 2 Phosphate [cytosol]
   Genes: bin_58_operams__11_20 or (bin_58_operams__11_20 and bin_58_operams__11_24) or (bin_58_operams__11_20 and bin_58_operams__11_22 and bin_58_operams__11_23 and bin_58_operams__11_24)

50. Phosphate transport in/out via three Na+ symporter (PIt7)
   3 Sodium [extracellular space] + Phosphate [extracellular space] => 3 Sodium [cytosol] + Phosphate [cytosol]
   Genes: bin_58_operams__9_6

51. L-proline transport via ABC system (PROabc)
   ATP [cytosol] + H2O [cytosol] + L-Proline [extracellular space] => ADP [cytosol] + H+ [cytosol] + Phosphate [cytosol] + L-Proline [cytosol]
   Genes: bin_58_operams__4_46

52. Putrescine transport via ABC system (PTRCabc), EC 3.6.3.31
   ATP [cytosol] + H2O [cytosol] + Putrescine [extracellular space] => ADP [cytosol] + H+ [cytosol] + Phosphate [cytosol] + Putrescine [cytosol]
   Genes: bin_58_operams__1_165 or bin_58_operams__22_21 or (bin_58_operams__1_165 and bin_58_operams__1_166 and bin_58_operams__1_167 and bin_58_operams__1_168)

53. Riboflavin transport in via proton symport (RIBFLVt2)
   H+ [extracellular space] + Riboflavin [extracellular space] => H+ [cytosol] + Riboflavin [cytosol]

54. Ferredoxin:NAD oxidoreductase ( 2 protons traslocation) (RNF)
   3 H+ [cytosol] + NAD+ [cytosol] + Ferredoxin (reduced form 4:2) [cytosol] => NADH [cytosol] + 2 H+ [extracellular space] + Ferredoxin (oxidized form 4:2) [cytosol]
   Genes: bin_58_operams__13_50 and bin_58_operams__13_51 and bin_58_operams__21_24 and bin_58_operams__32_1 and bin_58_operams__32_2

55. Salicin transport via PEP:Pyr PTS (SALCpts)
   Phosphoenolpyruvate [cytosol] + Salicin [extracellular space] => Pyruvate [cytosol] + Salicin 6-phosphate [cytosol]

56. L-serine transport via ABC system (periplasm) (SERabcpp)
   ATP [cytosol] + H2O [cytosol] + L-Serine [periplasm] => ADP [cytosol] + H+ [cytosol] + Phosphate [cytosol] + L-Serine [cytosol]
   Genes: bin_58_operams__4_20

57. Sulfate transport in via proton symport (SO4t2)
   H+ [extracellular space] + Sulfate [extracellular space] => H+ [cytosol] + Sulfate [cytosol]
   Genes: bin_58_operams__11_33

58. Spermidine transport via ABC system (SPMDabc), EC 3.6.3.31
   ATP [cytosol] + H2O [cytosol] + Spermidine [extracellular space] => ADP [cytosol] + H+ [cytosol] + Phosphate [cytosol] + Spermidine [cytosol]
   Genes: bin_58_operams__1_165 or bin_58_operams__22_21 or (bin_58_operams__1_165 and bin_58_operams__1_166 and bin_58_operams__1_167 and bin_58_operams__1_168)

59. Sulfur diffusion (St)
   Sulfur [extracellular space] <=> Sulfur [cytosol]
   Genes: none (spontaneous)

60. Sulfate transport via ABC system (SULabc), EC 3.6.3.25
   ATP [cytosol] + H2O [cytosol] + Sulfate [extracellular space] => ADP [cytosol] + H+ [cytosol] + Phosphate [cytosol] + Sulfate [cytosol]
   Genes: bin_58_operams__7_1

61. Taurine transport via ABC system (TAURabc), EC 3.6.3.36
   ATP [cytosol] + H2O [cytosol] + Taurine [extracellular space] => ADP [cytosol] + H+ [cytosol] + Phosphate [cytosol] + Taurine [cytosol]
   Genes: bin_58_operams__37_7

62. Thymine transport inout via proton symport (THMt6)
   H+ [extracellular space] + Thymine [extracellular space] <=> H+ [cytosol] + Thymine [cytosol]

63. L tryptophan reversible transport via proton symport (TRPt2r)
   H+ [extracellular space] + L-Tryptophan [extracellular space] <=> H+ [cytosol] + L-Tryptophan [cytosol]

64. Thiosulfate transport via ABC system (TSULabc), EC 3.6.3.25
   ATP [cytosol] + H2O [cytosol] + Thiosulfate [extracellular space] => ADP [cytosol] + H+ [cytosol] + Phosphate [cytosol] + Thiosulfate [cytosol]
   Genes: bin_58_operams__7_1

65. Tetradecanoate transport via proton symport (TTDCAt2pp)
   H+ [periplasm] + Tetradecanoate (n-C14:0) [periplasm] => H+ [cytosol] + Tetradecanoate (n-C14:0) [cytosol]

66. L tyrosine reversible transport via proton symport (TYRt2r)
   H+ [extracellular space] + L-Tyrosine [extracellular space] <=> H+ [cytosol] + L-Tyrosine [cytosol]

67. Uracil transport in via proton symport (URAt2)
   H+ [extracellular space] + Uracil [extracellular space] => H+ [cytosol] + Uracil [cytosol]
   Genes: bin_58_operams__8_47

68. Urate permease (URATEt_1)
   H+ [extracellular space] + Urate [extracellular space] <=> H+ [cytosol] + Urate [cytosol]

69. L-valine transport via ABC system (VALabc)
   ATP [cytosol] + H2O [cytosol] + L-Valine [extracellular space] => ADP [cytosol] + H+ [cytosol] + Phosphate [cytosol] + L-Valine [cytosol]
   Genes: (bin_58_operams__4_17 and bin_58_operams__67_1 and bin_58_operams__67_3) or (bin_58_operams__12_47 and bin_58_operams__4_17 and bin_58_operams__4_18 and bin_58_operams__67_2 and bin_58_operams__67_3)

70. Acetoin transport via ABC system (ACTNabc)
   ATP [cytosol] + H2O [cytosol] + R Acetoin [extracellular space] => ADP [cytosol] + H+ [cytosol] + Phosphate [cytosol] + R Acetoin [cytosol]
   Genes: bin_58_operams__1_55 and bin_58_operams__4_46 and bin_58_operams__9_46

71. Acetoin efflux  via ABC system (ACTNabc1)
   ATP [cytosol] + H2O [cytosol] + R Acetoin [cytosol] => ADP [cytosol] + H+ [cytosol] + Phosphate [cytosol] + R Acetoin [extracellular space]
   Genes: bin_58_operams__1_55 and bin_58_operams__4_46 and bin_58_operams__9_46

72. D-ribose transport via ABC system (RIBabc), EC 3.6.3.17
   ATP [cytosol] + H2O [cytosol] + D-Ribose [extracellular space] => ADP [cytosol] + H+ [cytosol] + Phosphate [cytosol] + D-Ribose [cytosol]
   Genes: bin_58_operams__7_49

73. D ribose transport out via ABC system (RIBabc1)
   ATP [cytosol] + H2O [cytosol] + D-Ribose [cytosol] => ADP [cytosol] + H+ [cytosol] + Phosphate [cytosol] + D-Ribose [extracellular space]
   Genes: bin_58_operams__7_49